One subsystem of TBepi3207_SEED_model (celawson87/reverseEcology), a genome-scale metabolic model of an organism or community that the file does not name: 6 reactions and 6 genes.
The model file names no subsystems; reactions are grouped by the subsystem or pathway that their identifiers have in BiGG, VMH, KEGG or MetaCyc, so a group may be only a fragment of its pathway.

1. Chorismate hydroxymutase, EC 5.4.99.6
   Chorismate <-> Isochorismate  (cytosol_0)
   Genes: TBepi3207_CDS_505

2. 2-succinyl-5-enolpyruvyl-6-hydroxy-3-cyclohexene-1-carboxylate, EC 2.2.1.9
   Isochorismate + H+ + 2-Oxoglutarate -> 2-Succinyl-5-enolpyruvyl-6-hydroxy-3-cyclohexene-1-carboxylate + CO2  (cytosol_0)
   Genes: TBepi3207_CDS_504

3. L-Tyrosine:2-oxoglutarate aminotransferase, EC 2.6.1.5
   2-Oxoglutarate + L-Tyrosine <-> p-hydroxyphenylpyruvate + L-Glutamate  (cytosol_0)
   Genes: TBepi3207_CDS_274 and unknown gene

4. O-succinylbenzoate-CoA synthase, EC 4.2.1.-
   SHCHC -> Succinylbenzoate + H2O  (cytosol_0)
   Genes: TBepi3207_CDS_503

5. O-Succinylbenzoate:CoA ligase (AMP-forming), EC 6.2.1.26
   Succinylbenzoate + H+ + ATP + CoA -> AMP + Succinylbenzoyl-CoA + PPi  (cytosol_0)
   Genes: TBepi3207_CDS_501

6. rxn05024, EC 4.1.3.36
   H+ + Succinylbenzoyl-CoA -> H2O + 1,4-Dihydroxy-2-naphthoyl-CoA  (cytosol_0)
   Genes: TBepi3207_CDS_502

Genes: TBepi3207_CDS_505, TBepi3207_CDS_274, TBepi3207_CDS_504, TBepi3207_CDS_502, TBepi3207_CDS_501, TBepi3207_CDS_503

Subsystem: Ubiquinone and other terpenoid-quinone biosynthesis